blankName (QuantitativeBiology/ai-hackathon-humangem): Glycerolipid metabolism
Organism: Homo sapiens
76 reactions and 65 genes.

1. glycerol:NADP+ oxidoreductase, EC 1.1.1.1, 1.1.1.2, 1.1.1.21, 1.1.1.72
   glyceraldehyde + H+ + NADPH <=> glycerol + NADP+  (cytosol)
   Genes: AKR1B1 or AKR1A1 or ADH6 or ADH1A or ADH7 or ADH1B or ADH5 or AKR1B10 or ADH4 or ADH1C
   Evidence: PMID 11716357, 6753936, 6815419, 8916913, 9693960

2. D-Glyceraldehyde:NAD+ oxidoreductase, EC 1.2.1.3
   glyceraldehyde + H2O + NAD+ => glycerate + 2 H+ + NADH  (cytosol)
   Genes: ALDH3A2 or ALDH2 or ALDH1B1 or ALDH9A1 or ALDH7A1
   Evidence: PMID 12705826, 170276, 6189823, 6285247, 8155713

3. glycerol:NADP+ oxidoreductase, EC 1.1.1.1, 1.1.1.2, 1.1.1.21, 1.1.1.72
   glycerol + NADP+ => glyceraldehyde + H+ + NADPH  (mitochondria)
   Genes: AKR1B1 or AKR1A1 or ADH6 or ADH1A or ADH7 or ADH1B or ADH5 or AKR1B10 or ADH4 or ADH1C
   Evidence: PMID 11716357, 6753936, 6815419, 8916913, 9693960

4. D-Glyceraldehyde:NAD+ oxidoreductase, EC 1.2.1.3
   glyceraldehyde + H2O + NAD+ => glycerate + 2 H+ + NADH  (mitochondria)
   Genes: ALDH3A2 or ALDH2 or ALDH1B1 or ALDH9A1 or ALDH7A1
   Evidence: PMID 12705826, 170276, 6189823, 6285247, 8155713

5. phosphatidylcholine 2-acylhydrolase, EC 3.1.1.4
   H2O + PC-LD pool => 2-lysolecithin pool + H+ + fatty acid pool  (endoplasmic reticulum)
   Genes: PLA2G10 or PLA2G3 or PLA2G4C or PLA2G4A or PLA2G2D or PLA2G12A or PLA2G5 or PLA2G2F or PLA2G4D or PLB1 or PLA2G4F or PLA2G1B or PLAAT3 or PLA2G6 or PLA2G4E or PLA2G2A or PLA2G2E or PLA2G4B
   Evidence: PMID 11275266, 14744027, 7356635

6. MAR00486, EC 2.3.1.15
   lauroyl-CoA + sn-glycerol-3-phosphate => 1-acylglycerol-3P-laur + CoA  (cytosol)
   Genes: GPAM or GPAT3 or GPAT4 or GPAT2
   Evidence: PMID 12573444, 17170135, 17389595

7. MAR00487, EC 2.3.1.15
   sn-glycerol-3-phosphate + tridecanoyl-CoA => 1-acylglycerol-3P-tridec + CoA  (cytosol)
   Genes: GPAM or GPAT3 or GPAT4 or GPAT2
   Evidence: PMID 12573444, 17170135, 17389595

8. MAR00488, EC 2.3.1.15
   myristoyl-CoA + sn-glycerol-3-phosphate => 1-acylglycerol-3P-myrist + CoA  (cytosol)
   Genes: GPAM or GPAT3 or GPAT4 or GPAT2
   Evidence: PMID 12573444, 17170135, 17389595

9. MAR00489, EC 2.3.1.15
   (9E)-tetradecenoyl-CoA + sn-glycerol-3-phosphate => 1-acylglycerol-3P-9-tetrade + CoA  (cytosol)
   Genes: GPAM or GPAT3 or GPAT4 or GPAT2
   Evidence: PMID 12573444, 17170135, 17389595

10. MAR00490, EC 2.3.1.15
   (7Z)-tetradecenoyl-CoA + sn-glycerol-3-phosphate => 1-acylglycerol-3P-7-tetrade + CoA  (cytosol)
   Genes: GPAM or GPAT3 or GPAT4 or GPAT2
   Evidence: PMID 12573444, 17170135, 17389595

11. MAR00491, EC 2.3.1.15
   5-tetradecenoyl-CoA + sn-glycerol-3-phosphate => 1-acylglycerol-3P-5-tetrade + CoA  (cytosol)
   Genes: GPAM or GPAT3 or GPAT4 or GPAT2
   Evidence: PMID 12573444, 17170135, 17389595

12. MAR00492, EC 2.3.1.15
   pentadecanoyl-CoA + sn-glycerol-3-phosphate => 1-acylglycerol-3P-pentade + CoA  (cytosol)
   Genes: GPAM or GPAT3 or GPAT4 or GPAT2
   Evidence: PMID 12573444, 17170135, 17389595

13. MAR00493, EC 2.3.1.15
   palmitoyl-CoA + sn-glycerol-3-phosphate => 1-acylglycerol-3P-palm + CoA  (cytosol)
   Genes: GPAM or GPAT3 or GPAT4 or GPAT2
   Evidence: PMID 12573444, 17170135, 17389595

14. MAR00494, EC 2.3.1.15
   palmitoleoyl-CoA + sn-glycerol-3-phosphate => 1-acylglycerol-3P-palmn + CoA  (cytosol)
   Genes: GPAM or GPAT3 or GPAT4 or GPAT2
   Evidence: PMID 12573444, 17170135, 17389595

15. MAR00495, EC 2.3.1.15
   7-hexadecenoyl-CoA + sn-glycerol-3-phosphate => 1-acylglycerol-3P-7-hexade + CoA  (cytosol)
   Genes: GPAM or GPAT3 or GPAT4 or GPAT2
   Evidence: PMID 12573444, 17170135, 17389595

16. MAR00496, EC 2.3.1.15
   heptadecanoyl-CoA + sn-glycerol-3-phosphate => 1-acylglycerol-3P-heptade + CoA  (cytosol)
   Genes: GPAM or GPAT3 or GPAT4 or GPAT2
   Evidence: PMID 12573444, 17170135, 17389595

17. MAR00497, EC 2.3.1.15
   (10Z)-heptadecenoyl-CoA + sn-glycerol-3-phosphate => 1-acylglycerol-3P-10-heptade + CoA  (cytosol)
   Genes: GPAM or GPAT3 or GPAT4 or GPAT2
   Evidence: PMID 12573444, 17170135, 17389595

18. MAR00498, EC 2.3.1.15
   9-heptadecenoyl-CoA + sn-glycerol-3-phosphate => 1-acylglycerol-3P-9-heptade + CoA  (cytosol)
   Genes: GPAM or GPAT3 or GPAT4 or GPAT2
   Evidence: PMID 12573444, 17170135, 17389595

19. MAR00499, EC 2.3.1.15
   sn-glycerol-3-phosphate + stearoyl-CoA => 1-acylglycerol-3P-stea + CoA  (cytosol)
   Genes: GPAM or GPAT3 or GPAT4 or GPAT2
   Evidence: PMID 12573444, 17170135, 17389595

20. MAR00500, EC 2.3.1.15
   (13Z)-octadecenoyl-CoA + sn-glycerol-3-phosphate => 1-acylglycerol-3P-13-octade + CoA  (cytosol)
   Genes: GPAM or GPAT3 or GPAT4 or GPAT2
   Evidence: PMID 12573444, 17170135, 17389595

21. MAR00501, EC 2.3.1.15
   cis-vaccenoyl-CoA + sn-glycerol-3-phosphate => 1-acylglycerol-3P-cis-vac + CoA  (cytosol)
   Genes: GPAM or GPAT3 or GPAT4 or GPAT2
   Evidence: PMID 12573444, 17170135, 17389595

22. MAR00502, EC 2.3.1.15
   oleoyl-CoA + sn-glycerol-3-phosphate => 1-acylglycerol-3P-ol + CoA  (cytosol)
   Genes: GPAM or GPAT3 or GPAT4 or GPAT2
   Evidence: PMID 12573444, 17170135, 17389595

23. MAR00503, EC 2.3.1.15
   (9E)-octadecenoyl-CoA + sn-glycerol-3-phosphate => 1-acylglycerol-3P-9-octade + CoA  (cytosol)
   Genes: GPAM or GPAT3 or GPAT4 or GPAT2
   Evidence: PMID 12573444, 17170135, 17389595

24. MAR00504, EC 2.3.1.15
   (7Z)-octadecenoyl-CoA + sn-glycerol-3-phosphate => 1-acylglycerol-3P-7-octade + CoA  (cytosol)
   Genes: GPAM or GPAT3 or GPAT4 or GPAT2
   Evidence: PMID 12573444, 17170135, 17389595

25. MAR00505, EC 2.3.1.15
   (6Z,9Z)-octadecadienoyl-CoA + sn-glycerol-3-phosphate => 1-acylglycerol-3P-6,9-octa + CoA  (cytosol)
   Genes: GPAM or GPAT3 or GPAT4 or GPAT2
   Evidence: PMID 12573444, 17170135, 17389595

26. MAR00506, EC 2.3.1.15
   nonadecanoyl-CoA + sn-glycerol-3-phosphate => 1-acylglycerol-3P-nanode + CoA  (cytosol)
   Genes: GPAM or GPAT3 or GPAT4 or GPAT2

27. MAR00507, EC 2.3.1.15
   eicosanoyl-CoA + sn-glycerol-3-phosphate => 1-acylglycerol-3P-eico + CoA  (cytosol)
   Genes: GPAM or GPAT3 or GPAT4 or GPAT2
   Evidence: PMID 12573444, 17170135, 17389595

28. MAR00508, EC 2.3.1.15
   (13Z)-eicosenoyl-CoA + sn-glycerol-3-phosphate => 1-acylglycerol-3P-13-eicose + CoA  (cytosol)
   Genes: GPAM or GPAT3 or GPAT4 or GPAT2
   Evidence: PMID 12573444, 17170135, 17389595

29. MAR00509, EC 2.3.1.15
   (11Z)-eicosenoyl-CoA + sn-glycerol-3-phosphate => 1-acylglycerol-3P-11-eico + CoA  (cytosol)
   Genes: GPAM or GPAT3 or GPAT4 or GPAT2
   Evidence: PMID 12573444, 17170135, 17389595

30. MAR00510, EC 2.3.1.15
   9-eicosenoyl-CoA + sn-glycerol-3-phosphate => 1-acylglycerol-3P-9-eicose + CoA  (cytosol)
   Genes: GPAM or GPAT3 or GPAT4 or GPAT2
   Evidence: PMID 12573444, 17170135, 17389595

31. MAR00511, EC 2.3.1.15
   (8Z,11Z)-eicosadienoyl-CoA + sn-glycerol-3-phosphate => 1-acylglycerol-3P-8,11-eico + CoA  (cytosol)
   Genes: GPAM or GPAT3 or GPAT4 or GPAT2
   Evidence: PMID 12573444, 17170135, 17389595

32. MAR00512, EC 2.3.1.15
   (5Z,8Z,11Z)-eicosatrienoyl-CoA + sn-glycerol-3-phosphate => 1-acylglycerol-3P-5,8,11-eico + CoA  (cytosol)
   Genes: GPAM or GPAT3 or GPAT4 or GPAT2
   Evidence: PMID 12573444, 17170135, 17389595

33. MAR00513, EC 2.3.1.15
   heneicosanoyl-CoA + sn-glycerol-3-phosphate => 1-acylglycerol-3P-heneico + CoA  (cytosol)
   Genes: GPAM or GPAT3 or GPAT4 or GPAT2

34. MAR00514, EC 2.3.1.15
   docosanoyl-CoA + sn-glycerol-3-phosphate => 1-acylglycerol-3P-docosa + CoA  (cytosol)
   Genes: GPAM or GPAT3 or GPAT4 or GPAT2
   Evidence: PMID 12573444, 17170135, 17389595

35. MAR00515, EC 2.3.1.15
   (13Z)-docosenoyl-CoA + sn-glycerol-3-phosphate => 1-acylglycerol-3P-13-docose + CoA  (cytosol)
   Genes: GPAM or GPAT3 or GPAT4 or GPAT2
   Evidence: PMID 12573444, 17170135, 17389595

36. MAR00516, EC 2.3.1.15
   (11Z)-docosenoyl-CoA + sn-glycerol-3-phosphate => 1-acylglycerol-3P-11-docose + CoA  (cytosol)
   Genes: GPAM or GPAT3 or GPAT4 or GPAT2
   Evidence: PMID 12573444, 17170135, 17389595

37. MAR00517, EC 2.3.1.15
   sn-glycerol-3-phosphate + tricosanoyl-CoA => 1-acylglycerol-3P-trico + CoA  (cytosol)
   Genes: GPAM or GPAT3 or GPAT4 or GPAT2
   Evidence: PMID 12573444, 17170135, 17389595

38. MAR00518, EC 2.3.1.15
   sn-glycerol-3-phosphate + tetracosanoyl-CoA => 1-acylglycerol-3P-tetraco + CoA  (cytosol)
   Genes: GPAM or GPAT3 or GPAT4 or GPAT2
   Evidence: PMID 12573444, 17170135, 17389595

39. MAR00519, EC 2.3.1.15
   (15Z)-tetracosenoyl-CoA + sn-glycerol-3-phosphate => 1-acylglycerol-3P-15-tetra + CoA  (cytosol)
   Genes: GPAM or GPAT3 or GPAT4 or GPAT2
   Evidence: PMID 12573444, 17170135, 17389595

40. MAR00520, EC 2.3.1.15
   hexacosanoyl-CoA + sn-glycerol-3-phosphate => 1-acylglycerol-3P-hexacosa + CoA  (cytosol)
   Genes: GPAM or GPAT3 or GPAT4 or GPAT2
   Evidence: PMID 12573444, 17170135, 17389595

41. MAR00521, EC 2.3.1.15
   hexacosenoyl-CoA + sn-glycerol-3-phosphate => 1-acylglycerol-3P-hexecose + CoA  (cytosol)
   Genes: GPAM or GPAT3 or GPAT4 or GPAT2
   Evidence: PMID 12573444, 17170135, 17389595

42. MAR00522, EC 2.3.1.15
   linolenoyl-CoA + sn-glycerol-3-phosphate => 1-acylglycerol-3P-linolen + CoA  (cytosol)
   Genes: GPAM or GPAT3 or GPAT4 or GPAT2
   Evidence: PMID 12573444, 17170135, 17389595

43. MAR00523, EC 2.3.1.15
   (6Z,9Z,12Z,15Z)-octadecatetraenoyl-CoA + sn-glycerol-3-phosphate => 1-acylglycerol-3P-6,9,12,15-octa + CoA  (cytosol)
   Genes: GPAM or GPAT3 or GPAT4 or GPAT2
   Evidence: PMID 12573444, 17170135, 17389595

44. MAR00524, EC 2.3.1.15
   (8Z,11Z,14Z,17Z)-eicosatetraenoyl-CoA + sn-glycerol-3-phosphate => 1-acylglycerol-3P-8,11,14,17-eico + CoA  (cytosol)
   Genes: GPAM or GPAT3 or GPAT4 or GPAT2
   Evidence: PMID 12573444, 17170135, 17389595

45. MAR00525, EC 2.3.1.15
   (5Z,8Z,11Z,14Z,17Z)-eicosapentaenoyl-CoA + sn-glycerol-3-phosphate => 1-acylglycerol-3P-5,8,11,14,17-eico + CoA  (cytosol)
   Genes: GPAM or GPAT3 or GPAT4 or GPAT2
   Evidence: PMID 12573444, 17170135, 17389595

46. MAR00526, EC 2.3.1.15
   (7Z,10Z,13Z,16Z,19Z)-docosapentaenoyl-CoA + sn-glycerol-3-phosphate => 1-acylglycerol-3P-7,10,13,16,19-docosa + CoA  (cytosol)
   Genes: GPAM or GPAT3 or GPAT4 or GPAT2
   Evidence: PMID 12573444, 17170135, 17389595

47. MAR00527, EC 2.3.1.15
   (9Z,12Z,15Z,18Z,21Z)-tetracosapentaenoyl-CoA + sn-glycerol-3-phosphate => 1-acylglycerol-3P-9,12,15,18,21-tetra + CoA  (cytosol)
   Genes: GPAM or GPAT3 or GPAT4 or GPAT2
   Evidence: PMID 12573444, 17170135, 17389595

48. MAR00528, EC 2.3.1.15
   (6Z,9Z,12Z,15Z,18Z,21Z)-tetracosahexaenoyl-CoA + sn-glycerol-3-phosphate => 1-acylglycerol-3P-6,9,12,15,18,21-tetra + CoA  (cytosol)
   Genes: GPAM or GPAT3 or GPAT4 or GPAT2
   Evidence: PMID 12573444, 17170135, 17389595

49. MAR00529, EC 2.3.1.15
   (4Z,7Z,10Z,13Z,16Z,19Z)-docosahexaenoyl-CoA + sn-glycerol-3-phosphate => 1-acylglycerol-3P-4,7,10,13,16,19-doco + CoA  (cytosol)
   Genes: GPAM or GPAT3 or GPAT4 or GPAT2
   Evidence: PMID 12573444, 17170135, 17389595

50. MAR00530, EC 2.3.1.15
   (11Z,14Z,17Z)-eicosatrienoyl-CoA + sn-glycerol-3-phosphate => 1-acylglycerol-3P-11,14,17-eico + CoA  (cytosol)
   Genes: GPAM or GPAT3 or GPAT4 or GPAT2
   Evidence: PMID 12573444, 17170135, 17389595

51. MAR00531, EC 2.3.1.15
   13,16,19-docosatrienoyl-CoA + sn-glycerol-3-phosphate => 1-acylglycerol-3P-13,16,19-doco + CoA  (cytosol)
   Genes: GPAM or GPAT3 or GPAT4 or GPAT2
   Evidence: PMID 12573444, 17170135, 17389595

52. MAR00532, EC 2.3.1.15
   10,13,16,19-docosatetraenoyl-CoA + sn-glycerol-3-phosphate => 1-acylglycerol-3P-10,13,16,19-doco + CoA  (cytosol)
   Genes: GPAM or GPAT3 or GPAT4 or GPAT2
   Evidence: PMID 12573444, 17170135, 17389595

53. MAR00533, EC 2.3.1.15
   12,15,18,21-tetracosatetraenoyl-CoA + sn-glycerol-3-phosphate => 1-acylglycerol-3P-12,15,18,21-tetra + CoA  (cytosol)
   Genes: GPAM or GPAT3 or GPAT4 or GPAT2
   Evidence: PMID 12573444, 17170135, 17389595

54. MAR00534, EC 2.3.1.15
   linoleoyl-CoA + sn-glycerol-3-phosphate => 1-acylglycerol-3P-lin + CoA  (cytosol)
   Genes: GPAM or GPAT3 or GPAT4 or GPAT2
   Evidence: PMID 12573444, 17170135, 17389595

55. MAR00535, EC 2.3.1.15
   gamma-linolenoyl-CoA + sn-glycerol-3-phosphate => 1-acylglycerol-3P-gamma-lin + CoA  (cytosol)
   Genes: GPAM or GPAT3 or GPAT4 or GPAT2
   Evidence: PMID 12573444, 17170135, 17389595

56. MAR00536, EC 2.3.1.15
   dihomo-gamma-linolenoyl-CoA + sn-glycerol-3-phosphate => 1-acylglycerol-3P-dihomo-gamma + CoA  (cytosol)
   Genes: GPAM or GPAT3 or GPAT4 or GPAT2
   Evidence: PMID 12573444, 17170135, 17389595

57. MAR00537, EC 2.3.1.15
   arachidonyl-CoA + sn-glycerol-3-phosphate => 1-acylglycerol-3P-arach + CoA  (cytosol)
   Genes: GPAM or GPAT3 or GPAT4 or GPAT2
   Evidence: PMID 12573444, 17170135, 17389595

58. MAR00538, EC 2.3.1.15
   (7Z,10Z,13Z,16Z)-docosatetraenoyl-CoA + sn-glycerol-3-phosphate => 1-acylglycerol-3P-7,10,13,16-docosa + CoA  (cytosol)
   Genes: GPAM or GPAT3 or GPAT4 or GPAT2
   Evidence: PMID 12573444, 17170135, 17389595

59. MAR00539, EC 2.3.1.15
   (9Z,12Z,15Z,18Z)-tetracosatetraenoyl-CoA + sn-glycerol-3-phosphate => 1-acylglycerol-3P-9,12,15,18-tetraco + CoA  (cytosol)
   Genes: GPAM or GPAT3 or GPAT4 or GPAT2
   Evidence: PMID 12573444, 17170135, 17389595

60. MAR00540, EC 2.3.1.15
   (6Z,9Z,12Z,15Z,18Z)-tetracosapentaenoyl-CoA + sn-glycerol-3-phosphate => 1-acylglycerol-3P-6,9,12,15,18-tetraco + CoA  (cytosol)
   Genes: GPAM or GPAT3 or GPAT4 or GPAT2
   Evidence: PMID 12573444, 17170135, 17389595

61. MAR00541, EC 2.3.1.15
   (4Z,7Z,10Z,13Z,16Z)-docosapentaenoyl-CoA + sn-glycerol-3-phosphate => 1-acylglycerol-3P-4,7,10,13,16-docosa + CoA  (cytosol)
   Genes: GPAM or GPAT3 or GPAT4 or GPAT2
   Evidence: PMID 12573444, 17170135, 17389595

62. MAR00542, EC 2.3.1.15
   (11Z,14Z)-eicosadienoyl-CoA + sn-glycerol-3-phosphate => 1-acylglycerol-3P-11,14-eicosa + CoA  (cytosol)
   Genes: GPAM or GPAT3 or GPAT4 or GPAT2
   Evidence: PMID 12573444, 17170135, 17389595

63. MAR00543, EC 2.3.1.15
   (13Z,16Z)-docosadienoyl-CoA + sn-glycerol-3-phosphate => 1-acylglycerol-3P-13,16-docosa + CoA  (cytosol)
   Genes: GPAM or GPAT3 or GPAT4 or GPAT2
   Evidence: PMID 12573444, 17170135, 17389595

64. MAR00544, EC 2.3.1.15
   10,13,16-docosatrienoyl-CoA + sn-glycerol-3-phosphate => 1-acylglycerol-3P-10,13,16-docosa + CoA  (cytosol)
   Genes: GPAM or GPAT3 or GPAT4 or GPAT2
   Evidence: PMID 12573444, 17170135, 17389595

65. ATP:acylglycerol 3-phosphotransferase, EC 2.7.1.94
   1-acylglycerol-LD-TG1 pool + ATP => ADP + H+ + 1-acylglycerol-3P pool  (cytosol)
   Genes: AGK

66. acyl-CoA:1-acyl-sn-glycerol-3-phosphate 2-O-acyltransferase, EC 2.3.1.51
   1-acylglycerol-3P pool + acyl-CoA pool => CoA + phosphatidate-LD-TAG pool  (cytosol)
   Genes: ABHD5 or AGPAT4 or MBOAT2 or AGPAT5 or AGPAT3 or AGPAT2 or MBOAT1 or LCLAT1 or AGPAT1
   Evidence: PMID 16620771

67. 1,2-diacyl-sn-glycerol 3-phosphate phosphohydrolase, EC 3.1.3.4
   H2O + phosphatidate-LD-TAG pool => 1,2-diacylglycerol-LD-TAG pool + Pi  (cytosol)
   Genes: PLPP1 or LPIN2 or PLPPR2 or PLPPR4 or PLPPR3 or LPIN3 or LPIN1 or PLPP2 or PLPP5 or PLPP3 or PLPP4
   Evidence: PMID 15258914, 8403799

68. ATP:acylglycerol 3-phosphotransferase, EC 2.7.1.94
   1-acylglycerol-LD-PC pool + ATP => ADP + H+ + 1-acylglycerol-3P pool  (cytosol)
   Genes: AGK

69. ATP:acylglycerol 3-phosphotransferase, EC 2.7.1.94
   1-acylglycerol-LD-PE pool + ATP => ADP + H+ + 1-acylglycerol-3P pool  (cytosol)
   Genes: AGK

70. ATP:acylglycerol 3-phosphotransferase, EC 2.7.1.94
   1-acylglycerol-LD-PS pool + ATP => ADP + H+ + 1-acylglycerol-3P pool  (cytosol)
   Genes: AGK

71. ATP:acylglycerol 3-phosphotransferase, EC 2.7.1.94
   1-acylglycerol-LD-PI pool + ATP => ADP + H+ + 1-acylglycerol-3P pool  (cytosol)
   Genes: AGK

72. ATP:acylglycerol 3-phosphotransferase, EC 2.7.1.94
   1-acylglycerol-LD-SM pool + ATP => ADP + H+ + 1-acylglycerol-3P pool  (cytosol)
   Genes: AGK

73. ethanolamine-phosphate phosphate-lyase (deaminating, EC 4.2.3.2
   ethanolamine-phosphate + H2O => acetaldehyde + H+ + NH3 + Pi  (cytosol)
   Genes: ETNPPL
   Evidence: PMID 5498429

74. Glycerone phosphate phosphohydrolase, EC 3.1.3.1
   DHAP + H2O <=> glycerone + Pi  (extracellular)
   Genes: ALPL or ALPP or ALPG or ALPI
   Evidence: PMID 1730777, 3042787

75. phosphatidylcholine 2-acylhydrolase, EC 3.1.1.4
   H2O + PC-LD pool => 2-lysolecithin pool + H+ + fatty acid pool  (lysosome)
   Genes: PLA2G10 or PLA2G3 or PLA2G4C or PLA2G4A or PLA2G2D or PLA2G12A or PLA2G5 or PLA2G2F or PLA2G4D or PLB1 or PLA2G4F or PLA2G1B or PLAAT3 or PLA2G6 or PLA2G4E or PLA2G2A or PLA2G2E or PLA2G4B
   Evidence: PMID 11275266, 14744027, 7356635

76. CDPethanolamine:1-alkyl-2-acylglycerol ethanolaminephosphotransferase, EC 2.7.8.1
   1-alkyl-2-acylglycerol + CDP-ethanolamine => 1-alkyl-2-acylglycerophosphoethanolamine + CMP + H+  (cytosol)
   Genes: CEPT1 or SELENOI

Genes: AKR1B1, AKR1A1, ADH6, ADH1A, ADH7, ADH1B, ADH5, AKR1B10, ADH4, ADH1C, ALDH3A2, ALDH2, ALDH1B1, ALDH9A1, ALDH7A1, PLA2G10, PLA2G3, PLA2G4C, PLA2G4A, PLA2G2D, PLA2G12A, PLA2G5, PLA2G2F, PLA2G4D, PLB1, PLA2G4F, PLA2G1B, PLAAT3, PLA2G6, PLA2G4E, PLA2G2A, PLA2G2E, PLA2G4B, GPAM, GPAT3, GPAT4, GPAT2, ABHD5, AGPAT4, MBOAT2, AGPAT5, AGPAT3, AGPAT2, MBOAT1, LCLAT1, AGPAT1, PLPP1, LPIN2, PLPPR2, PLPPR4, PLPPR3, LPIN3, LPIN1, PLPP2, PLPP5, PLPP3, PLPP4, AGK, ETNPPL, ALPL, ALPP, ALPG, ALPI, CEPT1, SELENOI